AGORA2 Clostridium perfringens NCTC 8239: Aminosugar metabolism
Organism: Clostridium perfringens NCTC 8239
17 reactions and 31 genes.

1. N-Acetylneuraminate lyase, EC 4.1.3.3
   N-acetylneuraminate -> N-acetyl-D-mannosamine + Pyruvate  (cytosol)
   Genes: (I6G60_RS00630 [WP_003457546.1] or AC7_RS09205) or (I6G60_RS00630 [WP_003457546.1] or AC7_RS09205)

2. N-Acetyl-D-Mannosamine Kinase, EC 2.7.1.60
   N-acetyl-D-mannosamine + ATP -> N-acetyl-D-mannosamine 6-phosphate(2-) + ADP + H+  (cytosol)
   Genes: AC7_RS09220 or I6G60_RS09795 [WP_003449332.1] or AC7_RS01450

3. N-acetylmannosamine 6-phosphate epimerase, EC 5.1.3.9
   N-acetyl-D-mannosamine 6-phosphate(2-) <-> N-acetyl-D-glucosamine 6-phosphate(2-)  (cytosol)
   Genes: AC7_RS09200 or WP_003472027.1

4. Phosphoacetylglucosamine Mutase, EC 5.4.2.3
   N-acetyl-D-glucosamine 6-phosphate(2-) <-> N-Acetyl-D-glucosamine 1-phosphate  (cytosol)
   Genes: WP_003450068.1 or AC7_RS05475

5. UDP-N-Acetylglucosamine Diphosphorylase, EC 2.7.7.23
   N-Acetyl-D-glucosamine 1-phosphate + H+ + UTP -> Diphosphate + UDP-N-acetyl-alpha-D-glucosamine(2-)  (cytosol)
   Genes: (AC7_RS10850 and AC7_RS10850) or (AC7_RS13895 or I6G60_RS01175 [WP_003470092.1])

6. UDP-N-acetylglucosamine 2-epimerase, EC 5.1.3.14
   UDP-N-acetyl-alpha-D-glucosamine(2-) <-> UDP-N-acetyl-D-mannosamine  (cytosol)
   Genes: AC7_RS02080 or wecB [WP_003452343.1]

7. beta-1,4-N-acetylmannosaminyltransferase, EC 2.4.1.187
   UDP-N-acetyl-D-mannosamine + Undecaprenyl diphospho N-acetyl-glucosamine <-> N-Acetyl-beta-D-mannosaminyl-1,4-N-acetyl-D- glucosaminyldiphosphoundecaprenol + H+ + UDP  (cytosol)
   Genes: AC7_RS00415

8. UDP-N-acetyl-D-glucosamine 2-epimerase (Hydrolysis), EC 3.2.1.183, 5.1.3.14, 5.1.3.7
   H2O + UDP-N-acetyl-alpha-D-glucosamine(2-) <-> N-acetyl-D-mannosamine + H+ + UDP  (cytosol)
   Genes: AC7_RS02080 or wecB [WP_003452343.1]

9. UDP-N-Acetylglucosamine 4-Epimerase, EC 5.1.3.7
   UDP-N-acetyl-alpha-D-glucosamine(2-) <-> UDP-N-acetyl-D-galactosamine(2-)  (cytosol)
   Genes: WP_003471456.1 or AC7_RS05965 or AC7_RS05010 or AC7_RS14345

10. UDP-N-acetylglucosamine 1-carboxyvinyltransferase (EC 2.5.1.7)
   Phosphoenolpyruvate + UDP-N-acetyl-alpha-D-glucosamine(2-) <-> phosphate + UDP-N-acetyl-3-O-(1-carboxyvinyl)-D-glucosamine  (cytosol)
   Genes: AC7_RS02020 or I6G60_RS01955 [WP_003456772.1] or WP_003470895.1 or AC7_RS09645

11. N-Acetylglucosamine-6-Phosphate Deacetylase, EC 3.5.1.25
   N-acetyl-D-glucosamine 6-phosphate(2-) + H2O -> Acetate + D-Glucosamine 6-phosphate  (cytosol)
   Genes: AC7_RS01945 or WP_003470930.1

12. Glucosamine-6-Phosphate Deaminase, EC 3.5.99.6
   D-Glucosamine 6-phosphate + H2O -> D-Fructose 6-phosphate + Ammonium  (cytosol)
   Genes: WP_003472813.1 or AC7_RS12440

13. Glutamine-Fructose-6-Phosphate Transaminase, EC 2.6.1.16
   D-Fructose 6-phosphate + L-glutamine -> D-Glucosamine 6-phosphate + L-glutamate  (cytosol)
   Genes: AC7_RS06380

14. Hexosaminidase, EC 3.2.1.52
   N,N-diacetylchitobiose + H2O <-> 2 N-acetyl-D-glucosamine  (cytosol)
   Genes: AC7_RS09050

15. UDPglucosamine 4-epimerase
   UDP-glucosamine <-> UDP-galactosamine  (cytosol)
   Genes: AC7_RS14345 or AC7_RS05010 or AC7_RS05965 or WP_003471456.1

16. Galactosamine-6-phosphate deaminase
   D-galactosamine-6-phosphate + H2O -> Ammonium + D-Tagatose 6-phosphate  (cytosol)
   Genes: WP_003472025.1

17. Hexokinase (D-Glucosamine:ATP), EC 2.7.1.1, 2.7.1.8
   ATP + D-Glucosamine -> ADP + D-Glucosamine 6-phosphate + H+  (cytosol)
   Genes: AC7_RS07210

Genes: WP_003450068.1, AC7_RS05475, I6G60_RS00630, AC7_RS09205, AC7_RS01945, WP_003470930.1, AC7_RS09050, AC7_RS09200, WP_003472027.1, AC7_RS09220, I6G60_RS09795, AC7_RS01450, AC7_RS14345, AC7_RS05010, AC7_RS05965, WP_003471456.1, WP_003472813.1, AC7_RS12440, WP_003472025.1, AC7_RS06380, AC7_RS07210, AC7_RS00415, AC7_RS02080, wecB, AC7_RS02020, I6G60_RS01955, WP_003470895.1, AC7_RS09645, AC7_RS10850, AC7_RS13895, I6G60_RS01175